iNRG857_1313 (pascalaldo/bigg_models_data): genome-scale metabolic model of an organism or community that the file does not name
File iNRG857_1313.xml in the GitHub repository pascalaldo/bigg_models_data.

The model has 2737 reactions, 2337 metabolites and 1312 genes. Metabolites by compartment: cytosol 1094, extracellular space 769, periplasm 474.

Subsystems (reactions, genes):
- Exchange and demand reactions: 343, 0
- Transport, Inner Membrane: 325, 230
- Transport, Outer Membrane Porin: 271, 6
- Glycerophospholipid Metabolism: 246, 24
- Cofactor and Prosthetic Group Biosynthesis: 228, 180
- Alternate Carbon Metabolism: 174, 153
- Nucleotide Salvage Pathway: 141, 77
- Cell Envelope Biosynthesis: 132, 49
- Inorganic Ion Transport and Metabolism: 119, 75
- Lipopolysaccharide Biosynthesis / Recycling: 56, 43
- Membrane Lipid Metabolism: 52, 15
- Exchange: 52, 3
- Oxidative Phosphorylation: 50, 94
- Transport, Outer Membrane: 46, 24
- Arginine and Proline Metabolism: 41, 39
- Murein Recycling: 37, 28
- Unassigned: 28, 33
- Reactions with no subsystem: 27, 30
- Purine and Pyrimidine Biosynthesis: 26, 22
- Tyrosine, Tryptophan, and Phenylalanine Metabolism: 23, 24
- tRNA Charging: 22, 23
- Glycolysis/Gluconeogenesis: 22, 32
- Transport: 22, 15
- Transport Outer Membrane Porin: 20, 5
- Threonine and Lysine Metabolism: 19, 19
- Valine, Leucine, and Isoleucine Metabolism: 16, 15
- Murein Biosynthesis: 15, 10
- Citric Acid Cycle: 14, 21
- Cysteine Metabolism: 14, 25
- Methionine Metabolism: 14, 13
- Glycine and Serine Metabolism: 14, 14
- Pentose Phosphate Pathway: 12, 13
- Pyruvate Metabolism: 11, 27
- Alanine and Aspartate Metabolism: 10, 13
- Histidine Metabolism: 10, 9
- Methylglyoxal Metabolism: 9, 8
- Nitrogen Metabolism: 9, 14
- Folate Metabolism: 9, 10
- Anaplerotic Reactions: 8, 10
- Transport Inner Membrane: 8, 6
- Lipopolysaccharide Biosynthesis   Recycling: 8, 4
- Inner Membrane: 7, 1
- Glutamate Metabolism: 6, 9
- Glyoxylate Metabolism: 4, 4
- Lysine Metabolism: 3, 3
- Alternate Carbon source: 3, 5
- 1 2 Propanediol Catabolism: 2, 2
- iron metabolism: 2, 2
- penicillin breakdown: 2, 4
- Lipopolysaccharide Biosynthesis Recycling: 2, 6
- Transport Outer Membrane: 1, 4
- Histidine metabolism: 1, 0
- Translation: 1, 1
- Tranpsort, Inner Membrane: 1, 1
- Tryptophan metabolism: 1, 1
- Benzoate degradation: 1, 1
- Glycerolipid Metabolism: 1, 3
- siderophore biosynthesis: 1, 1
- purine metabolism: 1, 1
- Aromatic Acid Breakdown: 1, 4

Biomass reaction E. coli biomass objective function (iJO1366) - WT - with 53.95 GAM estimate: 0.246506 L-Threonine [cytosol] + 0.004952 Calcium [cytosol] + 0.129799 CTP [cytosol] + 0.255712 L-Glutamate [cytosol] + 0.000223 Protoheme [cytosol] + 5.5e-05 Undecaprenyl diphosphate [cytosol] + 0.000658 Mn2+ [cytosol] + 7e-06 molybdopterin cytosine dinucleotide [cytosol] + 0.000673 three disacharide linked murein units (tetrapeptide crosslinked tetrapeptide (A2pm->D-ala) & tetrapeptide corsslinked tetrapeptide (A2pm->D-ala)) (middle of chain) [periplasm] + 7e-06 Molybdate [cytosol] + 0.004957 phosphatidylethanolamine (dioctadec-11-enoyl, n-C18:1) [cytosol] + 0.000112 Nicotinamide adenine dinucleotide phosphate [cytosol] + 0.004952 Chloride [cytosol] + 0.000324 Zinc [cytosol] + 0.214798 L-Proline [cytosol] + 0.154187 Glycogen [cytosol] + 0.005448 two disacharide linked murein units, tetrapeptide corsslinked tetrapeptide (A2pm->D-ala) (middle of chain) [periplasm] + 0.411184 L-Valine [cytosol] + 0.000223 5-Methyltetrahydrofolate [cytosol] + 0.000223 Heme O [cytosol] + 0.000223 Flavin adenine dinucleotide oxidized [cytosol] + 0.499149 L-Alanine [cytosol] + 0.004892 Phosphatidylglycerol (dihexadecanoyl, n-C16:0) [periplasm] + 54.12 ATP [cytosol] + 0.000223 Ubiquinol-8 [cytosol] + 0.000279 Acetyl-CoA [cytosol] + 0.001787 Nicotinamide adenine dinucleotide [cytosol] + 0.000674 Cu2+ [cytosol] + 0.092056 L-Histidine [cytosol] + 0.000223 10-Formyltetrahydrofolate [cytosol] + 0.140101 UTP [cytosol] + 0.055234 L-Tryptophan [cytosol] + 4.5e-05 Nicotinamide adenine dinucleotide - reduced [cytosol] + 2.4e-05 Co2+ [cytosol] + 0.002288 Phosphatidylglycerol (dioctadec-11-enoyl, n-C18:1) [cytosol] + 0.000223 5,6,7,8-Tetrahydrofolate [cytosol] + 0.006744 Spermidine [cytosol] + 0.005381 two linked disacharide tetrapeptide murein units (uncrosslinked, middle of chain) [periplasm] + 2e-06 Biotin [cytosol] + 0.007428 Fe3+ [cytosol] + 0.133993 L-Tyrosine [cytosol] + 0.002944 cardiolipin (tetrahexadecanoyl, n-C16:0) [periplasm] + 0.031798 phosphatidylethanolamine (dihexadecanoyl, n-C16:0) [periplasm] + 0.000223 Siroheme [cytosol] + 0.18569 potassium [cytosol] + 0.28742 L-Arginine [cytosol] + 0.008253 magnesium [cytosol] + 0.004126 Sulfate [cytosol] + 0.000335 Nicotinamide adenine dinucleotide phosphate - reduced [cytosol] + 0.012366 phosphatidylethanolamine (dihexadecanoyl, n-C16:0) [cytosol] + 0.000168 Coenzyme A [cytosol] + 0.005707 Phosphatidylglycerol (dihexadecanoyl, n-C16:0) [cytosol] + 7e-06 molybdopterin guanine dinucleotide [cytosol] + 0.025612 dCTP [cytosol] + 0.000223 Reduced glutathione [cytosol] + 0.000223 Adenosylcobalamin [cytosol] + 0.012379 Ammonium [cytosol] + 0.024732 phosphatidylethanolamine (dihexadec-9enoyl, n-C16:1) [periplasm] + 0.024805 dTTP [cytosol] + 0.012747 phosphatidylethanolamine (dioctadec-11-enoyl, n-C18:1) [periplasm] + 0.00118 cardiolipin (tetraoctadec-11-enoyl, n-C18:1) [periplasm] + 0.333448 L-Lysine [cytosol] + 0.255712 L-Glutamine [cytosol] + 0.008151 core oligosaccharide lipid A [extracellular space] + 0.006388 Fe2+ [cytosol] + 0.03327 Putrescine [cytosol] + 0.000223 2-Demethylmenaquinol 8 [cytosol] + 0.000223 Enterochelin [cytosol] + 0.209684 L-Serine [cytosol] + 0.000223 Thiamine diphosphate [cytosol] + 0.000116 bis-molybdopterin guanine dinucleotide [cytosol] + 3e-06 lipoate (protein bound) [cytosol] + 9.8e-05 Succinyl-CoA [cytosol] + 0.000307 nickel [cytosol] + 0.234232 L-Asparagine [cytosol] + 0.209121 GTP [cytosol] + 0.000248 [4Fe-4S] iron-sulfur cluster [cytosol] + 3.1e-05 Malonyl-CoA [cytosol] + 0.000223 Menaquinol 8 [cytosol] + 0.000223 Riboflavin [cytosol] + 0.000223 chorismate [cytosol] + 0.000605 two disacharide linked murein units, tripeptide crosslinked tetrapeptide (A2pm->D-ala) (middle of chain) [periplasm] + 2.5e-05 [2Fe-2S] iron-sulfur cluster [cytosol] + 0.003805 Phosphatidylglycerol (dihexadec-9-enoyl, n-C16:1) [periplasm] + 0.149336 L-Methionine [cytosol] + 0.234232 L-Aspartate [cytosol] + 0.001961 Phosphatidylglycerol (dioctadec-11-enoyl, n-C18:1) [periplasm] + 0.009618 phosphatidylethanolamine (dihexadec-9enoyl, n-C16:1) [cytosol] + 0.000223 5,10-Methylenetetrahydrofolate [cytosol] + 0.180021 L-Phenylalanine [cytosol] + 0.00229 cardiolipin (tetrahexadec-9-enoyl, n-C16:1) [periplasm] + 0.000223 S-Adenosyl-L-methionine [cytosol] + 0.595297 Glycine [cytosol] + 48.7529 H2O [cytosol] + 0.025612 dGTP [cytosol] + 0.282306 L-Isoleucine [cytosol] + 0.088988 L-Cysteine [cytosol] + 0.024805 dATP [cytosol] + 0.004439 Phosphatidylglycerol (dihexadec-9-enoyl, n-C16:1) [cytosol] + 0.001345 two linked disacharide tripeptide murein units (uncrosslinked, middle of chain) [periplasm] + 0.000223 Pyridoxal 5'-phosphate [cytosol] + 0.437778 L-Leucine [cytosol] => 53.95 H+ [cytosol] + 0.749831 Diphosphate [cytosol] + 53.9459 Phosphate [cytosol] + 53.95 ADP [cytosol]

Biomass reaction E. coli biomass objective function (iJO1366) - core - with 53.95 GAM estimate: 0.153686 L-Methionine [cytosol] + 0.000223 Protoheme [cytosol] + 0.513689 L-Alanine [cytosol] + 0.005205 Calcium [cytosol] + 0.133508 CTP [cytosol] + 0.221055 L-Proline [cytosol] + 0.26316 L-Glutamate [cytosol] + 5.5e-05 Undecaprenyl diphosphate [cytosol] + 0.000691 Mn2+ [cytosol] + 2.5e-05 Co2+ [cytosol] + 7e-06 Molybdate [cytosol] + 0.000447 Nicotinamide adenine dinucleotide phosphate [cytosol] + 0.000341 Zinc [cytosol] + 0.450531 L-Leucine [cytosol] + 0.423162 L-Valine [cytosol] + 0.253687 L-Threonine [cytosol] + 0.056843 L-Tryptophan [cytosol] + 0.000223 Flavin adenine dinucleotide oxidized [cytosol] + 0.000709 Cu2+ [cytosol] + 0.094738 L-Histidine [cytosol] + 0.000223 10-Formyltetrahydrofolate [cytosol] + 0.000223 S-Adenosyl-L-methionine [cytosol] + 0.001831 Nicotinamide adenine dinucleotide [cytosol] + 0.004338 Sulfate [cytosol] + 0.026166 dATP [cytosol] + 2e-06 Biotin [cytosol] + 0.007808 Fe3+ [cytosol] + 0.137896 L-Tyrosine [cytosol] + 0.045946 phosphatidylethanolamine (dihexadecanoyl, n-C16:0) [periplasm] + 0.000223 Siroheme [cytosol] + 0.195193 potassium [cytosol] + 0.000223 5,10-Methylenetetrahydrofolate [cytosol] + 0.008675 magnesium [cytosol] + 0.000223 Riboflavin [cytosol] + 0.295792 L-Arginine [cytosol] + 0.000576 Coenzyme A [cytosol] + 0.027017 dCTP [cytosol] + 0.013013 Ammonium [cytosol] + 0.02106 phosphatidylethanolamine (dihexadec-9enoyl, n-C16:1) [periplasm] + 0.019456 KDO(2)-lipid IV(A) [extracellular space] + 0.343161 L-Lysine [cytosol] + 0.26316 L-Glutamine [cytosol] + 0.006715 Fe2+ [cytosol] + 0.017868 phosphatidylethanolamine (dihexadecanoyl, n-C16:0) [cytosol] + 0.027017 dGTP [cytosol] + 0.215792 L-Serine [cytosol] + 0.000223 Thiamine diphosphate [cytosol] + 0.000122 bis-molybdopterin guanine dinucleotide [cytosol] + 0.026166 dTTP [cytosol] + 0.000323 nickel [cytosol] + 0.241055 L-Asparagine [cytosol] + 0.215096 GTP [cytosol] + 54.1248 ATP [cytosol] + 0.00026 [4Fe-4S] iron-sulfur cluster [cytosol] + 0.013894 two disacharide linked murein units, pentapeptide crosslinked tetrapeptide (A2pm->D-ala) (middle of chain) [periplasm] + 0.000223 2-Octaprenyl-6-hydroxyphenol [cytosol] + 0.241055 L-Aspartate [cytosol] + 0.054154 phosphatidylethanolamine (dihexadec-9enoyl, n-C16:1) [cytosol] + 0.000223 5,6,7,8-Tetrahydrofolate [cytosol] + 2.6e-05 [2Fe-2S] iron-sulfur cluster [cytosol] + 0.185265 L-Phenylalanine [cytosol] + 0.005205 Chloride [cytosol] + 0.144104 UTP [cytosol] + 0.612638 Glycine [cytosol] + 48.6015 H2O [cytosol] + 0.290529 L-Isoleucine [cytosol] + 0.000223 Pyridoxal 5'-phosphate [cytosol] + 0.09158 L-Cysteine [cytosol] => 53.95 H+ [cytosol] + 0.773903 Diphosphate [cytosol] + 53.95 ADP [cytosol] + 53.9457 Phosphate [cytosol]